One subsystem of Bl_obeum_A2162 (cumbof/muODE), a genome-scale metabolic model of an organism or community that the file does not name: 6 reactions and 2 genes.

1. L-cystathionine cysteine-lyase (deaminating; 2-oxobutanoate-forming), EC 4.4.1.1, 4.4.1.28
   H2O + Cystathionine → NH3 + 2-Oxobutyrate + L-Cysteine  (cytosol)
   Genes: NZ_DS483516_1_184 or NZ_DS483518_1_344

2. L-Cysteine hydrogen-sulfide-lyase (deaminating; pyruvate-forming), EC 4.4.1.13
   H2O + L-Cysteine → Pyruvate + H+ + NH3 + H2S  (cytosol)
   Genes: NZ_DS483516_1_184 or NZ_DS483518_1_344
   KEGG R00782; MetaNetX MNXR96994

3. L-Cystine L-Cysteine-lyase (deaminating), EC 4.4.1.13
   H2O + L-Cystine ⇌ Pyruvate + NH3 + Thiocysteine  (cytosol)
   Genes: NZ_DS483516_1_184 or NZ_DS483518_1_344
   KEGG R02408; MetaNetX MNXR96943

4. Selenomethionine methanethiol-lyase (deaminating), EC 4.4.1.1, 4.4.1.28
   H2O + Selenomethionine ⇌ NH3 + 2-Oxobutyrate + Methaneselenol  (cytosol)
   Genes: NZ_DS483516_1_184 or NZ_DS483518_1_344
   KEGG R04770; MetaNetX MNXR109104

5. Selenocystathionine Lysteine-lyase (deaminating), EC 4.4.1.1, 4.4.1.28
   H2O + Selenocystathionine ⇌ NH3 + 2-Oxobutyrate + Selenocysteine  (cytosol)
   Genes: NZ_DS483516_1_184 or NZ_DS483518_1_344
   KEGG R04930; MetaNetX MNXR104315

6. 2-Aminobut-2-enoate aminohydrolase (spontaneous), EC 4.4.1.1, 4.4.1.28
   H2O + 2-Aminobut-2-enoate → NH3 + 2-Oxobutyrate  (cytosol)
   Genes: NZ_DS483516_1_184 or NZ_DS483518_1_344
   KEGG R08637; MetaNetX MNXR112157

Subsystem: L-cysteine biosynthesis III (from L-homocysteine)